One subsystem of AGORA2 Streptococcus agalactiae FSL S3 337, a genome-scale metabolic model of Streptococcus agalactiae FSL S3 337, version 2.01: 3 reactions and 5 genes.

reaction | equation | compartment | EC | gene rule | PMID
geranial:NAD+ oxidoreductase | H2O + NAD+ + trans-Citral <-> Geranic acid + 2 H+ + NADH | cytosol | - | WP_000542446.1 or SAG0037_RS119530 | -
3-hydroxy-5-methylhex-4-enoyl-CoA:NAD+ oxidoreductase | 3-Hydroxy-5-methylhex-4-enoyl-CoA + NAD+ <-> 5-Methyl-3-oxo-4-hexenoyl-CoA + H+ + NADH | cytosol | - | SAG0037_RS112395 | -
3-hydroxy-3-(4-methylpent-3-en-1-yl)glutaryl-CoA acetate-lyase | 3-Hydroxy-3-(4-methylpent-3-en-1-yl)glutaryl-CoA <-> 7-Methyl-3-oxo-6-octenoyl-CoA + Acetate | cytosol | - | SAG0037_RS114030 or WP_000654092.1 | -

Genes: WP_000542446.1, SAG0037_RS119530, SAG0037_RS112395, SAG0037_RS114030, WP_000654092.1

Subsystem: Geraniol degradation